Pathway: Fatty acid biosynthesis - Novosphingobium sp. BL-52-GroH
KEGG pathway novb00061
Organism: Novosphingobium sp. BL-52-GroH (Prokaryotes > Bacteria > Alphaproteobacteria > Novosphingobium)
The steps and any description are KEGG's general ones. This genome's genes are matched to them by orthology.
Only part of this genome's gene assignments is listed here.
Class: Metabolism > Lipid metabolism

[Fatty acid biosynthesis, elongation (module M00083, complete in this genome)]
1. Acetyl-[acyl-carrier protein] + Malonyl-[acyl-carrier protein] => Acetoacetyl-[acp]. Acetyl-[acyl-carrier protein] + Malonyl-[acyl-carrier protein] <=> Acetoacetyl-[acp] + CO2 + Acyl-carrier protein (R04355, EC 2.3.1.179). Catalysed by 3-oxoacyl-[acyl-carrier-protein] synthase II: fabF (ACFFDA_16775).
2. Acetoacetyl-[acp] <=> (3R)-3-Hydroxybutanoyl-[acyl-carrier protein]. (3R)-3-Hydroxybutanoyl-[acyl-carrier protein] + NADP+ <=> Acetoacetyl-[acp] + NADPH + H+ (R04533, EC 1.1.1.100). Catalysed by 3-oxoacyl-[acyl-carrier protein] reductase: ACFFDA_03240, ACFFDA_09310, ACFFDA_15355, ACFFDA_19705.
3. (3R)-3-Hydroxybutanoyl-[acyl-carrier protein] <=> But-2-enoyl-[acyl-carrier protein]. Reaction R04428.
4. But-2-enoyl-[acyl-carrier protein] <=> Butyryl-[acp]. Butyryl-[acp] + NAD+ <=> But-2-enoyl-[acyl-carrier protein] + NADH + H+ (R04429, EC 1.3.1.9). Catalysed by enoyl-[acyl-carrier protein] reductase I: fabI (ACFFDA_22450). Alternatively: Butyryl-[acp] + NADP+ <=> But-2-enoyl-[acyl-carrier protein] + NADPH + H+ (R04430, EC 1.3.1.10). Catalysed by enoyl-[acyl-carrier protein] reductase I: fabI.
5. Butyryl-[acp] + Malonyl-[acyl-carrier protein] => 3-Oxohexanoyl-[acp]. Butyryl-[acp] + Malonyl-[acyl-carrier protein] <=> 3-Oxohexanoyl-[acp] + CO2 + Acyl-carrier protein (R04952, EC 2.3.1.179). Catalysed by 3-oxoacyl-[acyl-carrier-protein] synthase II: fabF.
6. 3-Oxohexanoyl-[acp] <=> (3R)-3-Hydroxyhexanoyl-[acyl-carrier protein]. (3R)-3-Hydroxyhexanoyl-[acyl-carrier protein] + NADP+ <=> 3-Oxohexanoyl-[acp] + NADPH + H+ (R04953, EC 1.1.1.100). Catalysed by 3-oxoacyl-[acyl-carrier protein] reductase: ACFFDA_03240, ACFFDA_09310, ACFFDA_15355, ACFFDA_19705.
7. (3R)-3-Hydroxyhexanoyl-[acyl-carrier protein] <=> trans-Hex-2-enoyl-[acp]. Reaction R04954.
8. trans-Hex-2-enoyl-[acp] <=> Hexanoyl-[acp]. Hexanoyl-[acp] + NAD+ <=> trans-Hex-2-enoyl-[acp] + NADH + H+ (R04955, EC 1.3.1.9). Catalysed by enoyl-[acyl-carrier protein] reductase I: fabI. Alternatively: Hexanoyl-[acp] + NADP+ <=> trans-Hex-2-enoyl-[acp] + NADPH + H+ (R04956, EC 1.3.1.10). Catalysed by enoyl-[acyl-carrier protein] reductase I: fabI.
9. Hexanoyl-[acp] + Malonyl-[acyl-carrier protein] => 3-Oxooctanoyl-[acp]. Hexanoyl-[acp] + Malonyl-[acyl-carrier protein] <=> 3-Oxooctanoyl-[acp] + CO2 + Acyl-carrier protein (R04957, EC 2.3.1.179). Catalysed by 3-oxoacyl-[acyl-carrier-protein] synthase II: fabF.
10. 3-Oxooctanoyl-[acp] <=> (3R)-3-Hydroxyoctanoyl-[acyl-carrier protein]. (3R)-3-Hydroxyoctanoyl-[acyl-carrier protein] + NADP+ <=> 3-Oxooctanoyl-[acp] + NADPH + H+ (R04536, EC 1.1.1.100). Catalysed by 3-oxoacyl-[acyl-carrier protein] reductase: ACFFDA_03240, ACFFDA_09310, ACFFDA_15355, ACFFDA_19705.
11. (3R)-3-Hydroxyoctanoyl-[acyl-carrier protein] <=> trans-Oct-2-enoyl-[acp]. Reaction R04537.
12. trans-Oct-2-enoyl-[acp] <=> Octanoyl-[acp]. Octanoyl-[acp] + NAD+ <=> trans-Oct-2-enoyl-[acp] + NADH + H+ (R04958, EC 1.3.1.9). Catalysed by enoyl-[acyl-carrier protein] reductase I: fabI. Alternatively: Octanoyl-[acp] + NADP+ <=> trans-Oct-2-enoyl-[acp] + NADPH + H+ (R04959, EC 1.3.1.10). Catalysed by enoyl-[acyl-carrier protein] reductase I: fabI.
13. Octanoyl-[acp] + Malonyl-[acyl-carrier protein] => 3-Oxodecanoyl-[acp]. Octanoyl-[acp] + Malonyl-[acyl-carrier protein] <=> 3-Oxodecanoyl-[acp] + CO2 + Acyl-carrier protein (R04960, EC 2.3.1.179). Catalysed by 3-oxoacyl-[acyl-carrier-protein] synthase II: fabF.
14. 3-Oxodecanoyl-[acp] <=> (3R)-3-Hydroxydecanoyl-[acyl-carrier protein]. (3R)-3-Hydroxydecanoyl-[acyl-carrier protein] + NADP+ <=> 3-Oxodecanoyl-[acp] + NADPH (R04534, EC 1.1.1.100). Catalysed by 3-oxoacyl-[acyl-carrier protein] reductase: ACFFDA_03240, ACFFDA_09310, ACFFDA_15355, ACFFDA_19705.
15. (3R)-3-Hydroxydecanoyl-[acyl-carrier protein] <=> trans-Dec-2-enoyl-[acp]. Reaction R04535.
16. trans-Dec-2-enoyl-[acp] <=> Decanoyl-[acp]. Decanoyl-[acp] + NAD+ <=> trans-Dec-2-enoyl-[acp] + NADH + H+ (R04961, EC 1.3.1.9). Catalysed by enoyl-[acyl-carrier protein] reductase I: fabI. Alternatively: Decanoyl-[acp] + NADP+ <=> trans-Dec-2-enoyl-[acp] + NADPH + H+ (R04962, EC 1.3.1.10). Catalysed by enoyl-[acyl-carrier protein] reductase I: fabI.
17. Decanoyl-[acp] + Malonyl-[acyl-carrier protein] => 3-Oxododecanoyl-[acp]. Decanoyl-[acp] + Malonyl-[acyl-carrier protein] <=> 3-Oxododecanoyl-[acp] + CO2 + Acyl-carrier protein (R04963, EC 2.3.1.179). Catalysed by 3-oxoacyl-[acyl-carrier-protein] synthase II: fabF.
18. 3-Oxododecanoyl-[acp] <=> (3R)-3-Hydroxydodecanoyl-[acyl-carrier protein]. (3R)-3-Hydroxydodecanoyl-[acyl-carrier protein] + NADP+ <=> 3-Oxododecanoyl-[acp] + NADPH + H+ (R04964, EC 1.1.1.100). Catalysed by 3-oxoacyl-[acyl-carrier protein] reductase: ACFFDA_03240, ACFFDA_09310, ACFFDA_15355, ACFFDA_19705.
19. (3R)-3-Hydroxydodecanoyl-[acyl-carrier protein] <=> trans-Dodec-2-enoyl-[acp]. Reaction R04965.
20. trans-Dodec-2-enoyl-[acp] <=> Dodecanoyl-[acyl-carrier protein]. Dodecanoyl-[acyl-carrier protein] + NAD+ <=> trans-Dodec-2-enoyl-[acp] + NADH + H+ (R04724, EC 1.3.1.9). Catalysed by enoyl-[acyl-carrier protein] reductase I: fabI. Alternatively: Dodecanoyl-[acyl-carrier protein] + NADP+ <=> trans-Dodec-2-enoyl-[acp] + NADPH + H+ (R04725, EC 1.3.1.10). Catalysed by enoyl-[acyl-carrier protein] reductase I: fabI.
21. Dodecanoyl-[acyl-carrier protein] + Malonyl-[acyl-carrier protein] => 3-Oxotetradecanoyl-[acp]. Dodecanoyl-[acyl-carrier protein] + Malonyl-[acyl-carrier protein] <=> 3-Oxotetradecanoyl-[acp] + CO2 + Acyl-carrier protein (R04726, EC 2.3.1.179). Catalysed by 3-oxoacyl-[acyl-carrier-protein] synthase II: fabF.
22. 3-Oxotetradecanoyl-[acp] <=> (3R)-3-Hydroxytetradecanoyl-[acyl-carrier protein]. (3R)-3-Hydroxytetradecanoyl-[acyl-carrier protein] + NADP+ <=> 3-Oxotetradecanoyl-[acp] + NADPH + H+ (R04566, EC 1.1.1.100). Catalysed by 3-oxoacyl-[acyl-carrier protein] reductase: ACFFDA_03240, ACFFDA_09310, ACFFDA_15355, ACFFDA_19705.
23. (3R)-3-Hydroxytetradecanoyl-[acyl-carrier protein] <=> trans-Tetradec-2-enoyl-[acp]. Reaction R04568.
24. trans-Tetradec-2-enoyl-[acp] <=> Tetradecanoyl-[acp]. Tetradecanoyl-[acp] + NAD+ <=> trans-Tetradec-2-enoyl-[acp] + NADH + H+ (R04966, EC 1.3.1.9). Catalysed by enoyl-[acyl-carrier protein] reductase I: fabI. Alternatively: Tetradecanoyl-[acp] + NADP+ <=> trans-Tetradec-2-enoyl-[acp] + NADPH + H+ (R04967, EC 1.3.1.10). Catalysed by enoyl-[acyl-carrier protein] reductase I: fabI.
25. Tetradecanoyl-[acp] + Malonyl-[acyl-carrier protein] => 3-Oxohexadecanoyl-[acp]. Tetradecanoyl-[acp] + Malonyl-[acyl-carrier protein] <=> 3-Oxohexadecanoyl-[acp] + CO2 + Acyl-carrier protein (R04968, EC 2.3.1.179). Catalysed by 3-oxoacyl-[acyl-carrier-protein] synthase II: fabF.
26. 3-Oxohexadecanoyl-[acp] <=> (3R)-3-Hydroxypalmitoyl-[acyl-carrier protein]. (3R)-3-Hydroxypalmitoyl-[acyl-carrier protein] + NADP+ <=> 3-Oxohexadecanoyl-[acp] + NADPH + H+ (R04543, EC 1.1.1.100). Catalysed by 3-oxoacyl-[acyl-carrier protein] reductase: ACFFDA_03240, ACFFDA_09310, ACFFDA_15355, ACFFDA_19705.
27. (3R)-3-Hydroxypalmitoyl-[acyl-carrier protein] <=> trans-Hexadec-2-enoyl-[acp]. Reaction R04544.
28. trans-Hexadec-2-enoyl-[acp] <=> Hexadecanoyl-[acp]. Hexadecanoyl-[acp] + NAD+ <=> trans-Hexadec-2-enoyl-[acp] + NADH + H+ (R04969, EC 1.3.1.9). Catalysed by enoyl-[acyl-carrier protein] reductase I: fabI. Alternatively: Hexadecanoyl-[acp] + NADP+ <=> trans-Hexadec-2-enoyl-[acp] + NADPH + H+ (R04970, EC 1.3.1.10). Catalysed by enoyl-[acyl-carrier protein] reductase I: fabI.

[Further reactions]
- Acetyl-CoA <=> Malonyl-CoA. ATP + Acetyl-CoA + HCO3- <=> ADP + Orthophosphate + Malonyl-CoA (R00742, EC 6.4.1.2). Catalysed by acetyl-CoA carboxylase, biotin carboxylase subunit: accC (ACFFDA_18295); acetyl-CoA carboxylase carboxyl transferase subunit beta: accD (ACFFDA_18285); acetyl-CoA carboxylase biotin carboxyl carrier protein: accB (ACFFDA_18290).
- Acyl-[acyl-carrier protein] + Malonyl-[acyl-carrier protein] => 3-Oxoacyl-[acyl-carrier protein]. Acyl-[acyl-carrier protein] + Malonyl-[acyl-carrier protein] <=> 3-Oxoacyl-[acyl-carrier protein] + CO2 + Acyl-carrier protein (R02768, EC 2.3.1.179). Catalysed by 3-oxoacyl-[acyl-carrier-protein] synthase II: fabF.
- 3-Oxoacyl-[acyl-carrier protein] <=> (3R)-3-Hydroxyacyl-[acyl-carrier protein]. (3R)-3-Hydroxyacyl-[acyl-carrier protein] + NADP+ <=> 3-Oxoacyl-[acyl-carrier protein] + NADPH + H+ (R02767, EC 1.1.1.100). Catalysed by 3-oxoacyl-[acyl-carrier protein] reductase: ACFFDA_03240, ACFFDA_09310, ACFFDA_15355, ACFFDA_19705.
- trans-2,3-Dehydroacyl-[acyl-carrier protein] <=> Acyl-[acyl-carrier protein]. Acyl-[acyl-carrier protein] + NAD+ <=> trans-2,3-Dehydroacyl-[acyl-carrier protein] + NADH + H+ (R01403, EC 1.3.1.9). Catalysed by enoyl-[acyl-carrier protein] reductase I: fabI.
- trans-2,3-Dehydroacyl-[acyl-carrier protein] <=> Acyl-[acyl-carrier protein]. Acyl-[acyl-carrier protein] + NADP+ <=> trans-2,3-Dehydroacyl-[acyl-carrier protein] + NADPH + H+ (R01404, EC 1.3.1.10). Catalysed by enoyl-[acyl-carrier protein] reductase I: fabI.
- Hexadecanoyl-[acp] + Malonyl-[acyl-carrier protein] => 3-Oxostearoyl-[acp]. Hexadecanoyl-[acp] + Malonyl-[acyl-carrier protein] <=> 3-Oxostearoyl-[acp] + Acyl-carrier protein + CO2 (R07762, EC 2.3.1.179). Catalysed by 3-oxoacyl-[acyl-carrier-protein] synthase II: fabF.
- 3-Oxostearoyl-[acp] <=> (3R)-3-Hydroxyoctadecanoyl-[acyl-carrier protein]. 3-Oxostearoyl-[acp] + NADPH + H+ <=> (3R)-3-Hydroxyoctadecanoyl-[acyl-carrier protein] + NADP+ (R07763, EC 1.1.1.100). Catalysed by 3-oxoacyl-[acyl-carrier protein] reductase: ACFFDA_03240, ACFFDA_09310, ACFFDA_15355, ACFFDA_19705.
- (2E)-Octadecenoyl-[acp] <=> Octadecanoyl-[acyl-carrier protein]. (2E)-Octadecenoyl-[acp] + NADH + H+ <=> Octadecanoyl-[acyl-carrier protein] + NAD+ (R07765, EC 1.3.1.9). Catalysed by enoyl-[acyl-carrier protein] reductase I: fabI.

[Modules complete in this genome]
- Fatty acid biosynthesis, elongation (M00083)
